A KEGG organism pathway
Organism: Micrococcus luteus (Prokaryotes > Bacteria > Actinomycetota > Micrococcus) (part 2 of 6)
Projected from a reference pathway through KEGG orthologs, so not all of it need apply to this organism.

## Reaction sequence 12
4) (Z)-But-2-ene-1,2,3-tricarboxylate <=> (2S,3R)-3-Hydroxybutane-1,2,3-tricarboxylate. (2S,3R)-3-Hydroxybutane-1,2,3-tricarboxylate <=> (Z)-But-2-ene-1,2,3-tricarboxylate + H2O (R04425, EC 4.2.1.99). Catalysed by aconitate hydratase A / 2-methylisocitrate dehydratase: Mlut_13040.
5) (2S,3R)-3-Hydroxybutane-1,2,3-tricarboxylate <=> Succinate. (2S,3R)-3-Hydroxybutane-1,2,3-tricarboxylate <=> Pyruvate + Succinate (R00409, EC 4.1.3.30). Catalysed by isocitrate/methylisocitrate lyase: Mlut_02080; methylisocitrate lyase: Mlut_14150.
6) Succinate <=> Fumarate. Reaction R02164 (Mlut_04830, Mlut_04820, Mlut_04850, Mlut_04840), as in step 8 of reaction sequence 1.
7) Fumarate <=> (S)-Malate. Reaction R01082 (Mlut_05170), as in step 9 of reaction sequence 1.
8) (S)-Malate <=> Oxaloacetate. Reaction R00342 (Mlut_00950), as in step 10 of reaction sequence 1. Alternatively: Reaction R00361 (Mlut_08440), as in step 10 of reaction sequence 1.

## Reaction sequence 13
1) D-Fructose 6-phosphate <=> D-Glucosamine 6-phosphate. L-Glutamine + D-Fructose 6-phosphate <=> L-Glutamate + D-Glucosamine 6-phosphate (R00768, EC 2.6.1.16). Catalysed by glutamine---fructose-6-phosphate transaminase (isomerizing): Mlut_16770.
2) D-Glucosamine 6-phosphate <=> alpha-D-Glucosamine 1-phosphate. alpha-D-Glucosamine 1-phosphate <=> D-Glucosamine 6-phosphate (R02060, EC 5.4.2.10). Catalysed by phosphoglucosamine mutase: Mlut_16830.
3) alpha-D-Glucosamine 1-phosphate <=> N-Acetyl-alpha-D-glucosamine 1-phosphate. Acetyl-CoA + alpha-D-Glucosamine 1-phosphate <=> CoA + N-Acetyl-alpha-D-glucosamine 1-phosphate (R05332, EC 2.3.1.157). Catalysed by bifunctional UDP-N-acetylglucosamine pyrophosphorylase / glucosamine-1-phosphate N-acetyltransferase: Mlut_05450.
4) N-Acetyl-alpha-D-glucosamine 1-phosphate <=> UDP-N-acetyl-alpha-D-glucosamine. UTP + N-Acetyl-alpha-D-glucosamine 1-phosphate <=> Diphosphate + UDP-N-acetyl-alpha-D-glucosamine (R00416, EC 2.7.7.23). Catalysed by bifunctional UDP-N-acetylglucosamine pyrophosphorylase / glucosamine-1-phosphate N-acetyltransferase: Mlut_05450.
5) UDP-N-acetyl-alpha-D-glucosamine <=> UDP-N-acetyl-3-(1-carboxyvinyl)-D-glucosamine. Phosphoenolpyruvate + UDP-N-acetyl-alpha-D-glucosamine <=> UDP-N-acetyl-3-(1-carboxyvinyl)-D-glucosamine + Orthophosphate (R00660, EC 2.5.1.7). Catalysed by UDP-N-acetylglucosamine 1-carboxyvinyltransferase: Mlut_08760.
6) UDP-N-acetyl-3-(1-carboxyvinyl)-D-glucosamine <=> UDP-N-acetylmuramate. UDP-N-acetylmuramate + NAD+ <=> UDP-N-acetyl-3-(1-carboxyvinyl)-D-glucosamine + NADH + H+ (R03191, EC 1.3.1.98). Catalysed by UDP-N-acetylmuramate dehydrogenase: Mlut_17500. Alternatively: UDP-N-acetylmuramate + NADP+ <=> UDP-N-acetyl-3-(1-carboxyvinyl)-D-glucosamine + NADPH + H+ (R03192, EC 1.3.1.98). Catalysed by UDP-N-acetylmuramate dehydrogenase: Mlut_17500.

## Reaction sequence 14
1) Acetyl-CoA + Oxaloacetate <=> Citrate. Reaction R00351 (Mlut_15490, Mlut_14160), as in step 1 of reaction sequence 1.
2) Citrate <=> cis-Aconitate. Reaction R01325 (Mlut_13040), as in step 2 of reaction sequence 1.
3) cis-Aconitate <=> Isocitrate. Reaction R01900 (Mlut_13040), as in step 2 of reaction sequence 1.
4) Isocitrate <=> Glyoxylate. Isocitrate <=> Succinate + Glyoxylate (R00479, EC 4.1.3.1). Catalysed by isocitrate/methylisocitrate lyase: Mlut_02080.
5) Acetyl-CoA + Glyoxylate <=> (S)-Malate. (S)-Malate + CoA <=> Acetyl-CoA + H2O + Glyoxylate (R00472, EC 2.3.3.9). Catalysed by malate synthase: Mlut_02090.
6) (S)-Malate <=> Oxaloacetate. Reaction R00342 (Mlut_00950), as in step 10 of reaction sequence 1.

## Reaction sequence 15
1) L-Aspartate <=> 4-Phospho-L-aspartate. Reaction R00480 (Mlut_02610), as in step 1 of reaction sequence 8.
2) 4-Phospho-L-aspartate <=> L-Aspartate 4-semialdehyde. Reaction R02291 (Mlut_17490), as in step 2 of reaction sequence 8.
3) L-Aspartate 4-semialdehyde <=> L-Homoserine. L-Homoserine + NAD+ <=> L-Aspartate 4-semialdehyde + NADH + H+ (R01773, EC 1.1.1.3). Catalysed by homoserine dehydrogenase: Mlut_08020. Alternatively: L-Homoserine + NADP+ <=> L-Aspartate 4-semialdehyde + NADPH + H+ (R01775, EC 1.1.1.3). Catalysed by homoserine dehydrogenase: Mlut_08020.
4) L-Homoserine <=> O-Phospho-L-homoserine. ATP + L-Homoserine <=> ADP + O-Phospho-L-homoserine (R01771, EC 2.7.1.39). Catalysed by homoserine kinase: Mlut_08040, Mlut_08050.
5) O-Phospho-L-homoserine <=> L-Threonine. O-Phospho-L-homoserine + H2O <=> L-Threonine + Orthophosphate (R01466, EC 4.2.3.1). Catalysed by threonine synthase: Mlut_08030.

## Reaction sequence 16
1) UDP <=> dUDP. Reaction R02018 (Mlut_10490, Mlut_10500), as in step 7 of reaction sequence 10.
2) dUDP <=> dUTP. Reaction R02331 (Mlut_10080), as in step 8 of reaction sequence 10.
3) dUTP <=> dUMP. dUTP + H2O <=> dUMP + Diphosphate (R02100, EC 3.6.1.23). Catalysed by dUTP diphosphatase: Mlut_13120.
4) dUMP <=> dTMP. dUMP + 5,10-Methylenetetrahydrofolate <=> Dihydrofolate + dTMP (R02101, EC 2.1.1.45). Catalysed by thymidylate synthase: Mlut_17460.
5) dTMP <=> dTDP. ATP + dTMP <=> ADP + dTDP (R02094, EC 2.7.4.9). Catalysed by dTMP kinase: Mlut_03690.
6) dTDP <=> dTTP. ATP + dTDP <=> ADP + dTTP (R02093, EC 2.7.4.6). Catalysed by nucleoside-diphosphate kinase: Mlut_10080.

## Reaction sequence 17
1) L-Glutamate <=> N-Acetyl-L-glutamate. Acetyl-CoA + L-Glutamate <=> CoA + N-Acetyl-L-glutamate (R00259, EC 2.3.1.1). Catalysed by amino-acid N-acetyltransferase: Mlut_01560; glutamate N-acetyltransferase / amino-acid N-acetyltransferase: Mlut_14410.
2) N-Acetyl-L-glutamate <=> N-Acetyl-L-glutamate 5-phosphate. ATP + N-Acetyl-L-glutamate <=> ADP + N-Acetyl-L-glutamate 5-phosphate (R02649, EC 2.7.2.8). Catalysed by acetylglutamate kinase: Mlut_14400.
3) N-Acetyl-L-glutamate 5-phosphate <=> N-Acetyl-L-glutamate 5-semialdehyde. N-Acetyl-L-glutamate 5-semialdehyde + Orthophosphate + NADP+ <=> N-Acetyl-L-glutamate 5-phosphate + NADPH + H+ (R03443, EC 1.2.1.38). Catalysed by N-acetyl-gamma-glutamyl-phosphate reductase: Mlut_14420.
4) N-Acetyl-L-glutamate 5-semialdehyde <=> N-Acetylornithine. N-Acetylornithine + 2-Oxoglutarate <=> N-Acetyl-L-glutamate 5-semialdehyde + L-Glutamate (R02283, EC 2.6.1.11). Catalysed by acetylornithine/N-succinyldiaminopimelate aminotransferase: Mlut_14390.
5) N-Acetylornithine <=> L-Ornithine. N-Acetylornithine + L-Glutamate <=> L-Ornithine + N-Acetyl-L-glutamate (R02282, EC 2.3.1.35). Catalysed by glutamate N-acetyltransferase / amino-acid N-acetyltransferase: Mlut_14410.

## Reaction sequence 18
1) IMP <=> Xanthosine 5'-phosphate. IMP + NAD+ + H2O <=> Xanthosine 5'-phosphate + NADH + H+ (R01130, EC 1.1.1.205). Catalysed by IMP dehydrogenase: Mlut_16500, Mlut_16510.
2) Xanthosine 5'-phosphate <=> GMP. ATP + Xanthosine 5'-phosphate + Ammonia <=> AMP + Diphosphate + GMP (R01230, EC 6.3.5.2). Catalysed by GMP synthase (glutamine-hydrolysing): Mlut_03160, Mlut_16470. Alternatively: ATP + Xanthosine 5'-phosphate + L-Glutamine + H2O <=> AMP + Diphosphate + GMP + L-Glutamate (R01231, EC 6.3.5.2). Catalysed by GMP synthase (glutamine-hydrolysing): Mlut_03160, Mlut_16470.
3) GMP <=> GDP. ATP + GMP <=> ADP + GDP (R00332, EC 2.7.4.8). Catalysed by guanylate kinase: Mlut_12550.
4) GDP <=> GTP. ATP + GDP <=> ADP + GTP (R00330, EC 2.7.4.6). Catalysed by nucleoside-diphosphate kinase: Mlut_10080.

## Reaction sequence 19
1) UMP <=> UDP. ATP + UMP <=> ADP + UDP (R00158, EC 2.7.4.22). Catalysed by uridylate kinase: Mlut_06760.
2) UDP <=> UTP. ATP + UDP <=> ADP + UTP (R00156, EC 2.7.4.6). Catalysed by nucleoside-diphosphate kinase: Mlut_10080.
3) UTP <=> CTP. ATP + UTP + Ammonia <=> ADP + Orthophosphate + CTP (R00571, EC 6.3.4.2). Catalysed by CTP synthase: Mlut_14180. Alternatively: ATP + UTP + L-Glutamine + H2O <=> ADP + Orthophosphate + CTP + L-Glutamate (R00573, EC 6.3.4.2). Catalysed by CTP synthase: Mlut_14180.
4) CTP <=> CDP. ATP + CDP <=> ADP + CTP (R00570, EC 2.7.4.6). Catalysed by nucleoside-diphosphate kinase: Mlut_10080.

## Reaction sequence 20
1) D-Fructose 6-phosphate + D-Glyceraldehyde 3-phosphate <=> D-Erythrose 4-phosphate + D-Xylulose 5-phosphate (R01067, EC 2.2.1.1). Catalysed by transketolase: Mlut_11430.
2) D-Erythrose 4-phosphate + D-Fructose 6-phosphate <=> Sedoheptulose 7-phosphate + D-Glyceraldehyde 3-phosphate. Sedoheptulose 7-phosphate + D-Glyceraldehyde 3-phosphate <=> D-Erythrose 4-phosphate + D-Fructose 6-phosphate (R08575, EC 2.2.1.2). Catalysed by transaldolase: Mlut_11420.
3) Sedoheptulose 7-phosphate + D-Glyceraldehyde 3-phosphate <=> D-Ribose 5-phosphate + D-Xylulose 5-phosphate (R01641, EC 2.2.1.1). Catalysed by transketolase: Mlut_11430.
4) D-Xylulose 5-phosphate <=> D-Ribulose 5-phosphate. D-Ribulose 5-phosphate <=> D-Xylulose 5-phosphate (R01529, EC 5.1.3.1). Catalysed by ribulose-phosphate 3-epimerase: Mlut_10820.
5) D-Ribulose 5-phosphate <=> D-Ribose 5-phosphate. D-Ribose 5-phosphate <=> D-Ribulose 5-phosphate (R01056, EC 5.3.1.6). Catalysed by ribose 5-phosphate isomerase B: Mlut_09810.

## Reaction sequence 21
1) Pantothenate <=> D-4'-Phosphopantothenate. ATP + Pantothenate <=> ADP + D-4'-Phosphopantothenate (R03018, EC 2.7.1.33). Catalysed by type I pantothenate kinase: Mlut_16790.
2) D-4'-Phosphopantothenate <=> (R)-4'-Phosphopantothenoyl-L-cysteine. CTP + D-4'-Phosphopantothenate + L-Cysteine <=> CMP + Diphosphate + (R)-4'-Phosphopantothenoyl-L-cysteine (R04231, EC 6.3.2.5). Catalysed by phosphopantothenoylcysteine decarboxylase / phosphopantothenate---cysteine ligase: Mlut_12530.
3) (R)-4'-Phosphopantothenoyl-L-cysteine <=> Pantetheine 4'-phosphate. (R)-4'-Phosphopantothenoyl-L-cysteine <=> Pantetheine 4'-phosphate + CO2 (R03269, EC 4.1.1.36). Catalysed by phosphopantothenoylcysteine decarboxylase / phosphopantothenate---cysteine ligase: Mlut_12530.
4) Pantetheine 4'-phosphate <=> Dephospho-CoA. ATP + Pantetheine 4'-phosphate <=> Diphosphate + Dephospho-CoA (R03035, EC 2.7.7.3). Catalysed by pantetheine-phosphate adenylyltransferase: Mlut_08860.
5) Dephospho-CoA <=> CoA. ATP + Dephospho-CoA <=> ADP + CoA (R00130, EC 2.7.1.24). Catalysed by dephospho-CoA kinase: Mlut_11180.

## Reaction sequence 22
1) L-Methionine <=> S-Adenosyl-L-methionine. Orthophosphate + Diphosphate + S-Adenosyl-L-methionine <=> ATP + L-Methionine + H2O (R00177, EC 2.5.1.6). Catalysed by S-adenosylmethionine synthetase: Mlut_12520.
2) S-Adenosyl-L-methionine <=> S-Adenosyl-L-homocysteine. S-Adenosyl-L-methionine + DNA cytosine <=> S-Adenosyl-L-homocysteine + 5-Methylcytosine in DNA (R04858, EC 2.1.1.37). Catalysed by DNA (cytosine-5)-methyltransferase 1: Mlut_20440.
3) S-Adenosyl-L-homocysteine <=> L-Homocysteine. S-Adenosyl-L-homocysteine + H2O <=> Adenosine + L-Homocysteine (R00192, EC 3.13.2.1). Catalysed by adenosylhomocysteinase: Mlut_05310.
4) L-Serine + L-Homocysteine <=> L-Cystathionine. L-Serine + L-Homocysteine <=> L-Cystathionine + H2O (R01290, EC 4.2.1.22). Catalysed by cystathionine beta-synthase: Mlut_17600.

## Reaction sequence 23
1) IMP <=> N6-(1,2-Dicarboxyethyl)-AMP. GTP + IMP + L-Aspartate <=> GDP + Orthophosphate + N6-(1,2-Dicarboxyethyl)-AMP (R01135, EC 6.3.4.4). Catalysed by adenylosuccinate synthase: Mlut_02210.
2) N6-(1,2-Dicarboxyethyl)-AMP <=> AMP. N6-(1,2-Dicarboxyethyl)-AMP <=> Fumarate + AMP (R01083, EC 4.3.2.2). Catalysed by adenylosuccinate lyase: Mlut_20390.
3) AMP <=> ADP. ATP + AMP <=> 2 ADP (R00127, EC 2.7.4.3). Catalysed by adenylate kinase: Mlut_16960.
4) ADP <=> ATP. ATP + NDP <=> ADP + Nucleoside triphosphate (R00331, EC 2.7.4.6). Catalysed by nucleoside-diphosphate kinase: Mlut_10080.

## Reaction sequence 24 (genes listed for only part of it)
1) L-Histidine <=> Urocanate. L-Histidine <=> Urocanate + Ammonia (R01168, EC 4.3.1.3). Catalysed by histidine ammonia-lyase: Mlut_02290.
2) Urocanate <=> 4-Imidazolone-5-propanoate. 4-Imidazolone-5-propanoate <=> Urocanate + H2O (R02914, EC 4.2.1.49). Catalysed by urocanate hydratase: Mlut_02260.
3) 4-Imidazolone-5-propanoate <=> N-Formimino-L-glutamate. 4-Imidazolone-5-propanoate + H2O <=> N-Formimino-L-glutamate (R02288, EC 3.5.2.7). Catalysed by imidazolonepropionase: Mlut_02280.
4) N-Formimino-L-glutamate <=> N-Formyl-L-glutamate. Reaction R02286. No gene is listed for this step.
5) N-Formyl-L-glutamate <=> L-Glutamate. Reaction R00525. No gene is listed for this step.
  Alternative to steps 4-5: N-Formimino-L-glutamate <=> L-Glutamate. N-Formimino-L-glutamate + H2O <=> L-Glutamate + Formamide (R02285, EC 3.5.3.8). Catalysed by formiminoglutamase: Mlut_02330.

## Reaction sequence 25
1) Glycine + Lipoylprotein <=> [Protein]-S8-aminomethyldihydrolipoyllysine + CO2 (R03425, EC 1.4.4.2). Catalysed by glycine cleavage system P protein (glycine dehydrogenase): Mlut_02940.
2) [Protein]-S8-aminomethyldihydrolipoyllysine + Tetrahydrofolate <=> Dihydrolipoylprotein + 5,10-Methylenetetrahydrofolate + Ammonia (R04125, EC 2.1.2.10). Catalysed by glycine cleavage system T protein (aminomethyltransferase): Mlut_02950.
3) Dihydrolipoylprotein <=> Lipoylprotein. Dihydrolipoylprotein + NAD+ <=> Lipoylprotein + NADH + H+ (R03815, EC 1.8.1.4). Catalysed by dihydrolipoyl dehydrogenase: Mlut_13320.
4) From the substrate of step 2: Glycine + Tetrahydrofolate <=> Ammonia + 5,10-Methylenetetrahydrofolate. Glycine + Tetrahydrofolate + NAD+ <=> 5,10-Methylenetetrahydrofolate + Ammonia + CO2 + NADH + H+ (R01221, EC 1.4.1.27). Catalysed by glycine cleavage system P protein (glycine dehydrogenase): Mlut_02940; dihydrolipoyl dehydrogenase: Mlut_13320; glycine cleavage system T protein (aminomethyltransferase): Mlut_02950; glycine cleavage system H protein: Mlut_13860.

## Reaction sequence 26
1) 3-Methyl-2-oxobutanoic acid + Acetyl-CoA <=> alpha-Isopropylmalate. alpha-Isopropylmalate + CoA <=> Acetyl-CoA + 3-Methyl-2-oxobutanoic acid + H2O (R01213, EC 2.3.3.13). Catalysed by 2-isopropylmalate synthase: Mlut_12300.
2) alpha-Isopropylmalate => (2R,3S)-3-Isopropylmalate. alpha-Isopropylmalate <=> 2-Isopropylmaleate + H2O (R03968, EC 4.2.1.33). Catalysed by 3-isopropylmalate/(R)-2-methylmalate dehydratase large subunit: Mlut_08740; 3-isopropylmalate/(R)-2-methylmalate dehydratase small subunit: Mlut_08750. Then: (2R,3S)-3-Isopropylmalate <=> 2-Isopropylmaleate + H2O (R04001, EC 4.2.1.33). Catalysed by 3-isopropylmalate/(R)-2-methylmalate dehydratase large subunit: Mlut_08740; 3-isopropylmalate/(R)-2-methylmalate dehydratase small subunit: Mlut_08750.
3) (2R,3S)-3-Isopropylmalate <=> 4-Methyl-2-oxopentanoate. (2R,3S)-3-Isopropylmalate + NAD+ <=> (2S)-2-Isopropyl-3-oxosuccinate + NADH + H+ (R04426, EC 1.1.1.85). Catalysed by 3-isopropylmalate dehydrogenase: Mlut_08590. Then: 4-Methyl-2-oxopentanoate + CO2 <=> (2S)-2-Isopropyl-3-oxosuccinate (R01652). Non-enzymatic.

## Reaction sequence 27
1) Octanoyl-[acp] <=> [Lipoyl-carrier protein E2]-N6-octanoyl-L-lysine. Octanoyl-[acp] + Lipoyl-carrier protein E2 <=> [Lipoyl-carrier protein E2]-N6-octanoyl-L-lysine + Acyl-carrier protein (R12427, EC 2.3.1.181). Catalysed by lipoyl(octanoyl) transferase: Mlut_13360.
2) [Lipoyl-carrier protein E2]-N6-octanoyl-L-lysine <=> Enzyme N6-(dihydrolipoyl)lysine. [Lipoyl-carrier protein E2]-N6-octanoyl-L-lysine + [Fe-S] cluster scaffold protein carrying a [4Fe-4S]2+ cluster + 2 S-Adenosyl-L-methionine + 2 Reduced [2Fe-2S] ferredoxin + 8 H+ <=> Enzyme N6-(dihydrolipoyl)lysine + [Fe-S] cluster scaffold protein + 2 Hydrogen sulfide + 4 Fe2+ + 2 L-Methionine + 2 5'-Deoxyadenosine + 2 Oxidized [2Fe-2S] ferredoxin (R12423, EC 2.8.1.8). Catalysed by lipoyl synthase: Mlut_13370.
3) From the substrate of step 1: Octanoyl-[acp] <=> [Glycine cleavage system H]-N6-octanoyl-L-lysine. Octanoyl-[acp] + Glycine cleavage system H <=> [Glycine cleavage system H]-N6-octanoyl-L-lysine + Acyl-carrier protein (R12428, EC 2.3.1.181). Catalysed by lipoyl(octanoyl) transferase: Mlut_13360.
4) [Glycine cleavage system H]-N6-octanoyl-L-lysine <=> Dihydrolipoylprotein. [Glycine cleavage system H]-N6-octanoyl-L-lysine + [Fe-S] cluster scaffold protein carrying a [4Fe-4S]2+ cluster + 2 S-Adenosyl-L-methionine + 2 Reduced [2Fe-2S] ferredoxin + 8 H+ <=> Dihydrolipoylprotein + [Fe-S] cluster scaffold protein + 2 Hydrogen sulfide + 4 Fe2+ + 2 L-Methionine + 2 5'-Deoxyadenosine + 2 Oxidized [2Fe-2S] ferredoxin (R12424, EC 2.8.1.8). Catalysed by lipoyl synthase: Mlut_13370.

## Reaction sequence 28
1) 3-Phospho-D-glycerate <=> 3-Phosphonooxypyruvate. 3-Phospho-D-glycerate + NAD+ <=> 3-Phosphonooxypyruvate + NADH + H+ (R01513, EC 1.1.1.95). Catalysed by D-3-phosphoglycerate dehydrogenase / 2-oxoglutarate reductase: Mlut_08560.
2) 3-Phosphonooxypyruvate <=> O-Phospho-L-serine. O-Phospho-L-serine + 2-Oxoglutarate <=> 3-Phosphonooxypyruvate + L-Glutamate (R04173, EC 2.6.1.52). Catalysed by phosphoserine aminotransferase: Mlut_04180.
3) O-Phospho-L-serine <=> L-Serine. O-Phospho-L-serine + H2O <=> L-Serine + Orthophosphate (R00582, EC 3.1.3.3). Catalysed by phosphoserine phosphatase: Mlut_11600.

## Reaction sequence 29
1) Dimethylallyl diphosphate + Isopentenyl diphosphate <=> Geranyl diphosphate. Dimethylallyl diphosphate + Isopentenyl diphosphate <=> Diphosphate + Geranyl diphosphate (R01658, EC 2.5.1.1). Catalysed by geranylgeranyl diphosphate synthase, type I: Mlut_13720; geranylgeranyl diphosphate synthase, type II: Mlut_21240.
2) Geranyl diphosphate + Isopentenyl diphosphate <=> trans,trans-Farnesyl diphosphate. Geranyl diphosphate + Isopentenyl diphosphate <=> Diphosphate + trans,trans-Farnesyl diphosphate (R02003, EC 2.5.1.10). Catalysed by geranylgeranyl diphosphate synthase, type I: Mlut_13720; geranylgeranyl diphosphate synthase, type II: Mlut_21240.
3) trans,trans-Farnesyl diphosphate + Isopentenyl diphosphate <=> Geranylgeranyl diphosphate. trans,trans-Farnesyl diphosphate + Isopentenyl diphosphate <=> Diphosphate + Geranylgeranyl diphosphate (R02061, EC 2.5.1.29). Catalysed by geranylgeranyl diphosphate synthase, type I: Mlut_13720; geranylgeranyl diphosphate synthase, type II: Mlut_21240.

## Reaction sequence 30
1) L-Glutamate <=> L-Glutamyl 5-phosphate. ATP + L-Glutamate <=> ADP + L-Glutamyl 5-phosphate (R00239, EC 2.7.2.11). Catalysed by glutamate 5-kinase: Mlut_10140.
2) L-Glutamyl 5-phosphate <=> L-Glutamate 5-semialdehyde. L-Glutamate 5-semialdehyde + Orthophosphate + NADP+ <=> L-Glutamyl 5-phosphate + NADPH + H+ (R03313, EC 1.2.1.41). Catalysed by glutamate-5-semialdehyde dehydrogenase: Mlut_10150.
3) L-Glutamate 5-semialdehyde <=> (S)-1-Pyrroline-5-carboxylate. L-Glutamate 5-semialdehyde <=> (S)-1-Pyrroline-5-carboxylate + H2O (R03314). Non-enzymatic.
4) (S)-1-Pyrroline-5-carboxylate <=> L-Proline. L-Proline + NADP+ <=> (S)-1-Pyrroline-5-carboxylate + NADPH + H+ (R01251, EC 1.5.1.2). Catalysed by pyrroline-5-carboxylate reductase: Mlut_18050.

## Reaction sequence 31
1) alpha-D-Glucose <=> alpha-D-Glucose 6-phosphate. Reaction R02189 (Mlut_13470), as in step 1 of reaction sequence 5.
2) alpha-D-Glucose 6-phosphate <=> D-Glucose 1-phosphate. D-Glucose 1-phosphate <=> alpha-D-Glucose 6-phosphate (R00959, EC 5.4.2.2). Catalysed by phosphoglucomutase: Mlut_01060.
3) D-Glucose 1-phosphate <=> UDP-glucose. UTP + D-Glucose 1-phosphate <=> Diphosphate + UDP-glucose (R00289, EC 2.7.7.9). Catalysed by UTP--glucose-1-phosphate uridylyltransferase: Mlut_08870.

## Reaction sequence 32
1) Carbamoyl phosphate + L-Ornithine <=> L-Citrulline. Carbamoyl phosphate + L-Ornithine <=> Orthophosphate + L-Citrulline (R01398, EC 2.1.3.3). Catalysed by ornithine carbamoyltransferase: Mlut_14380.
2) L-Citrulline + L-Aspartate <=> N-(L-Arginino)succinate. ATP + L-Citrulline + L-Aspartate <=> AMP + Diphosphate + N-(L-Arginino)succinate (R01954, EC 6.3.4.5). Catalysed by argininosuccinate synthase: Mlut_14340.
3) N-(L-Arginino)succinate <=> L-Arginine + Fumarate. N-(L-Arginino)succinate <=> Fumarate + L-Arginine (R01086, EC 4.3.2.1). Catalysed by argininosuccinate lyase: Mlut_14330.

## Reaction sequence 33
1) D-Fructose 6-phosphate <=> D-Mannose 6-phosphate. D-Mannose 6-phosphate <=> D-Fructose 6-phosphate (R00772, EC 5.3.1.8). Catalysed by mannose-6-phosphate isomerase: Mlut_05210.
2) D-Mannose 6-phosphate <=> D-Mannose 1-phosphate (R01818, EC 5.4.2.8). Catalysed by phosphomannomutase: Mlut_03540, Mlut_05600.
3) D-Mannose 1-phosphate <=> GDP-mannose. GTP + D-Mannose 1-phosphate <=> Diphosphate + GDP-mannose (R00885, EC 2.7.7.13). Catalysed by mannose-1-phosphate guanylyltransferase: Mlut_04860.

## Reaction sequence 34
1) L-Serine <=> O-Acetyl-L-serine. L-Serine + Acetyl-CoA <=> O-Acetyl-L-serine + CoA (R00586, EC 2.3.1.30). Catalysed by serine O-acetyltransferase: Mlut_09440.
2) O-Acetyl-L-serine + Hydrogen sulfide <=> L-Cysteine. O-Acetyl-L-serine + Hydrogen sulfide <=> L-Cysteine + Acetate (R00897, EC 2.5.1.47). Catalysed by cysteine synthase: Mlut_09450.

## Reaction sequence 35
1) Acetyl-CoA <=> Acetyl phosphate. Acetyl-CoA + Orthophosphate <=> CoA + Acetyl phosphate (R00230, EC 2.3.1.8). Catalysed by phosphate acetyltransferase: Mlut_01780.
2) Acetyl phosphate <=> Acetate. ATP + Acetate <=> ADP + Acetyl phosphate (R00315, EC 2.7.2.1). Catalysed by acetate kinase: Mlut_01770.

## Reaction sequence 36
1) L-Proline <=> (S)-1-Pyrroline-5-carboxylate. L-Proline + Quinone <=> (S)-1-Pyrroline-5-carboxylate + Hydroquinone (R01253, EC 1.5.5.2). Catalysed by RHH-type transcriptional regulator, proline utilization regulon repressor / proline dehydrogenase / delta 1-pyrroline-5-carboxylate dehydrogenase: Mlut_19430.
2) (S)-1-Pyrroline-5-carboxylate <=> L-Glutamate 5-semialdehyde. L-Glutamate 5-semialdehyde <=> (S)-1-Pyrroline-5-carboxylate + H2O (R03314). Non-enzymatic.
3) L-Glutamate 5-semialdehyde <=> L-Glutamate. L-Glutamate 5-semialdehyde + NADP+ + H2O <=> L-Glutamate + NADPH + H+ (R13148, EC 1.2.1.88). Catalysed by RHH-type transcriptional regulator, proline utilization regulon repressor / proline dehydrogenase / delta 1-pyrroline-5-carboxylate dehydrogenase: Mlut_19430.

## Reaction sequence 37
1) UDP-N-acetyl-alpha-D-glucosamine <=> UDP-N-acetyl-D-mannosamine (R00420, EC 5.1.3.14). Catalysed by UDP-N-acetylglucosamine 2-epimerase (non-hydrolysing): Mlut_09080.
2) UDP-N-acetyl-D-mannosamine <=> UDP-N-acetyl-D-mannosaminouronate. UDP-N-acetyl-D-mannosamine + 2 NAD+ + H2O <=> UDP-N-acetyl-D-mannosaminouronate + 2 NADH + 2 H+ (R03317, EC 1.1.1.336). Catalysed by UDP-N-acetyl-D-mannosaminuronic acid dehydrogenase: Mlut_08960.

## Reaction sequence 38 (genes listed for only part of it)
1) Palmitoyl-CoA <=> trans-Hexadec-2-enoyl-CoA. Palmitoyl-CoA + FAD <=> trans-Hexadec-2-enoyl-CoA + FADH2 (R01279, EC 1.3.3.6). Catalysed by acyl-CoA oxidase: Mlut_11700.
2) trans-Hexadec-2-enoyl-CoA <=> (S)-3-Hydroxyhexadecanoyl-CoA. (S)-3-Hydroxyhexadecanoyl-CoA <=> trans-Hexadec-2-enoyl-CoA + H2O (R04738, EC 4.2.1.17). Catalysed by enoyl-CoA hydratase: Mlut_02840.
3) (S)-3-Hydroxyhexadecanoyl-CoA <=> 3-Oxopalmitoyl-CoA. Reaction R04737. No gene is listed for this step.
4) 3-Oxopalmitoyl-CoA <=> Tetradecanoyl-CoA + Acetyl-CoA. Tetradecanoyl-CoA + Acetyl-CoA <=> CoA + 3-Oxopalmitoyl-CoA (R03991, EC 2.3.1.16). Catalysed by acetyl-CoA acyltransferase: Mlut_19540.
5) Tetradecanoyl-CoA <=> trans-Tetradec-2-enoyl-CoA. Tetradecanoyl-CoA + FAD <=> trans-Tetradec-2-enoyl-CoA + FADH2 (R03990, EC 1.3.3.6). Catalysed by acyl-CoA oxidase: Mlut_11700.
6) trans-Tetradec-2-enoyl-CoA <=> (S)-3-Hydroxytetradecanoyl-CoA. (S)-3-Hydroxytetradecanoyl-CoA <=> trans-Tetradec-2-enoyl-CoA + H2O (R04740, EC 4.2.1.17). Catalysed by enoyl-CoA hydratase: Mlut_02840.
7) (S)-3-Hydroxytetradecanoyl-CoA <=> 3-Oxotetradecanoyl-CoA. Reaction R04739. No gene is listed for this step.
8) 3-Oxotetradecanoyl-CoA <=> Lauroyl-CoA + Acetyl-CoA. Lauroyl-CoA + Acetyl-CoA <=> CoA + 3-Oxotetradecanoyl-CoA (R03858, EC 2.3.1.16). Catalysed by acetyl-CoA acyltransferase: Mlut_19540.
9) Lauroyl-CoA <=> 2-trans-Dodecenoyl-CoA. Lauroyl-CoA + FAD <=> 2-trans-Dodecenoyl-CoA + FADH2 (R03857, EC 1.3.3.6). Catalysed by acyl-CoA oxidase: Mlut_11700.
10) 2-trans-Dodecenoyl-CoA <=> (S)-3-Hydroxydodecanoyl-CoA. (S)-3-Hydroxydodecanoyl-CoA <=> 2-trans-Dodecenoyl-CoA + H2O (R04170, EC 4.2.1.17). Catalysed by enoyl-CoA hydratase: Mlut_02840.
11) (S)-3-Hydroxydodecanoyl-CoA <=> 3-Oxododecanoyl-CoA. Reaction R04741. No gene is listed for this step.
12) 3-Oxododecanoyl-CoA <=> Decanoyl-CoA + Acetyl-CoA. Decanoyl-CoA + Acetyl-CoA <=> CoA + 3-Oxododecanoyl-CoA (R04742, EC 2.3.1.16). Catalysed by acetyl-CoA acyltransferase: Mlut_19540.
13) Decanoyl-CoA <=> trans-Dec-2-enoyl-CoA. Decanoyl-CoA + FAD <=> trans-Dec-2-enoyl-CoA + FADH2 (R04754, EC 1.3.3.6). Catalysed by acyl-CoA oxidase: Mlut_11700.
14) trans-Dec-2-enoyl-CoA <=> (S)-Hydroxydecanoyl-CoA. (S)-Hydroxydecanoyl-CoA <=> trans-Dec-2-enoyl-CoA + H2O (R04744, EC 4.2.1.17). Catalysed by enoyl-CoA hydratase: Mlut_02840.
15) (S)-Hydroxydecanoyl-CoA <=> 3-Oxodecanoyl-CoA. Reaction R04743. No gene is listed for this step.
16) 3-Oxodecanoyl-CoA <=> Octanoyl-CoA + Acetyl-CoA. Octanoyl-CoA + Acetyl-CoA <=> CoA + 3-Oxodecanoyl-CoA (R03778, EC 2.3.1.16). Catalysed by acetyl-CoA acyltransferase: Mlut_19540.
17) Octanoyl-CoA <=> trans-Oct-2-enoyl-CoA. Octanoyl-CoA + FAD <=> trans-Oct-2-enoyl-CoA + FADH2 (R03777, EC 1.3.3.6). Catalysed by acyl-CoA oxidase: Mlut_11700.
18) trans-Oct-2-enoyl-CoA <=> (S)-3-Hydroxyoctanoyl-CoA. (S)-3-Hydroxyoctanoyl-CoA <=> trans-Oct-2-enoyl-CoA + H2O (R04746, EC 4.2.1.17). Catalysed by enoyl-CoA hydratase: Mlut_02840.
19) (S)-3-Hydroxyoctanoyl-CoA <=> 3-Oxooctanoyl-CoA. Reaction R04745. No gene is listed for this step.
20) 3-Oxooctanoyl-CoA <=> Hexanoyl-CoA + Acetyl-CoA. Hexanoyl-CoA + Acetyl-CoA <=> CoA + 3-Oxooctanoyl-CoA (R04747, EC 2.3.1.16). Catalysed by acetyl-CoA acyltransferase: Mlut_19540.
21) Hexanoyl-CoA <=> trans-Hex-2-enoyl-CoA. Hexanoyl-CoA + FAD <=> trans-Hex-2-enoyl-CoA + FADH2 (R04751, EC 1.3.3.6). Catalysed by acyl-CoA oxidase: Mlut_11700.
22) trans-Hex-2-enoyl-CoA <=> (S)-Hydroxyhexanoyl-CoA. (S)-Hydroxyhexanoyl-CoA <=> trans-Hex-2-enoyl-CoA + H2O (R04749, EC 4.2.1.17). Catalysed by enoyl-CoA hydratase: Mlut_02840.
23) (S)-Hydroxyhexanoyl-CoA <=> 3-Oxohexanoyl-CoA. Reaction R04748. No gene is listed for this step.
24) 3-Oxohexanoyl-CoA <=> Butanoyl-CoA + Acetyl-CoA. Acetyl-CoA + Butanoyl-CoA <=> CoA + 3-Oxohexanoyl-CoA (R01177, EC 2.3.1.16, 2.3.1.9). Catalysed by acetyl-CoA C-acetyltransferase: Mlut_07600, Mlut_11720, Mlut_19540.
25) Butanoyl-CoA <=> Crotonoyl-CoA. Butanoyl-CoA + FAD <=> FADH2 + Crotonoyl-CoA (R01175, EC 1.3.3.6). Catalysed by acyl-CoA oxidase: Mlut_11700.
26) Crotonoyl-CoA <=> (S)-3-Hydroxybutanoyl-CoA. (S)-3-Hydroxybutanoyl-CoA <=> Crotonoyl-CoA + H2O (R03026, EC 4.2.1.17). Catalysed by enoyl-CoA hydratase: Mlut_02840.
27) (S)-3-Hydroxybutanoyl-CoA <=> Acetoacetyl-CoA. Reaction R01975. No gene is listed for this step.
28) Acetoacetyl-CoA <=> Acetyl-CoA. 2 Acetyl-CoA <=> CoA + Acetoacetyl-CoA (R00238, EC 2.3.1.16, 2.3.1.9). Catalysed by acetyl-CoA C-acetyltransferase: Mlut_07600, Mlut_11720, Mlut_19540.

## Reaction sequence 39 (genes listed for only part of it)
1) beta-D-Glucose 6-phosphate <=> D-Glucono-1,5-lactone 6-phosphate. beta-D-Glucose 6-phosphate + NADP+ <=> D-Glucono-1,5-lactone 6-phosphate + NADPH + H+ (R02736, EC 1.1.1.363, 1.1.1.49). Catalysed by glucose-6-phosphate 1-dehydrogenase: Mlut_11400, Mlut_17870. Alternatively: beta-D-Glucose 6-phosphate + NAD+ <=> D-Glucono-1,5-lactone 6-phosphate + NADH + H+ (R10907, EC 1.1.1.363). Catalysed by glucose-6-phosphate 1-dehydrogenase: Mlut_11400, Mlut_17870.
2) D-Glucono-1,5-lactone 6-phosphate <=> 6-Phospho-D-gluconate. Reaction R02035. No gene is listed for this step.
3) 6-Phospho-D-gluconate <=> D-Ribulose 5-phosphate. 6-Phospho-D-gluconate + NADP+ <=> D-Ribulose 5-phosphate + CO2 + NADPH + H+ (R01528, EC 1.1.1.44). Catalysed by 6-phosphogluconate dehydrogenase: Mlut_09430. Alternatively: 6-Phospho-D-gluconate + NAD+ <=> D-Ribulose 5-phosphate + CO2 + NADH + H+ (R10221, EC 1.1.1.343). Catalysed by 6-phosphogluconate dehydrogenase: Mlut_09430.
4) D-Ribulose 5-phosphate <=> D-Xylulose 5-phosphate. Reaction R01529 (Mlut_10820), as in step 4 of reaction sequence 20.
5) From the product of step 3: D-Ribulose 5-phosphate <=> D-Ribose 5-phosphate. Reaction R01056 (Mlut_09810), as in step 5 of reaction sequence 20.
6) D-Ribose 5-phosphate + D-Xylulose 5-phosphate <=> Sedoheptulose 7-phosphate + D-Glyceraldehyde 3-phosphate. Reaction R01641 (Mlut_11430), as in step 3 of reaction sequence 20.
7) Sedoheptulose 7-phosphate + D-Glyceraldehyde 3-phosphate <=> D-Erythrose 4-phosphate + D-Fructose 6-phosphate. Reaction R08575 (Mlut_11420), as in step 2 of reaction sequence 20.
8) D-Erythrose 4-phosphate + D-Xylulose 5-phosphate <=> D-Fructose 6-phosphate + D-Glyceraldehyde 3-phosphate. Reaction R01067 (Mlut_11430), as in step 1 of reaction sequence 20.
9) D-Fructose 6-phosphate <=> alpha-D-Glucose 6-phosphate. Reaction R13199 (Mlut_11410), as in step 2 of reaction sequence 5.

Name of this pathway: Metabolic pathways - Micrococcus luteus
KEGG pathway mlu01100
